One subsystem of Path2Models BMID000000142623, a genome-scale metabolic model of Staphylococcus aureus subsp. aureus T0131: 43 reactions and 46 genes.
The model assigns no subsystems; reactions are grouped by the KEGG pathway of their KEGG reaction, so a group may be only a fragment of its pathway. Arrows are two-way because the pipeline did not curate directions.

1. D-fructose-1,6-bisphosphate D-glyceraldehyde-3-phosphate-lyase (glycerone-phosphate-forming), EC 4.1.2.13
   D-fructofuranose 1,6-bisphosphate(4-) <=> D-glyceraldehyde 3-phosphate + glycerone phosphate  (intracellular)
   Genes: SAT0131_02288 or SAT0131_02838
   KEGG R01068, R01070

2. D-glyceraldehyde-3-phosphate:NAD+ oxidoreductase (phosphorylating), EC 1.2.1.12, 1.2.1.13, 1.2.1.59
   H(+) + NADH(2-) + 3-phosphonato-D-glyceroyl phosphate(4-) <=> D-glyceraldehyde 3-phosphate + NAD(+) + phosphate  (intracellular)
   Genes: SAT0131_00844 or SAT0131_01789
   KEGG R01061

3. D-glyceraldehyde-3-phosphate aldose-ketose-isomerase, EC 5.3.1.1
   glycerone phosphate <=> D-glyceraldehyde 3-phosphate  (intracellular)
   Genes: SAT0131_00847
   KEGG R01015

4. D-glyceraldehyde-3-phosphate:NADP+ oxidoreductase (phosphorylating), EC 1.2.1.13, 1.2.1.59
   H(+) + 3-phosphonato-D-glyceroyl phosphate(4-) + NADPH <=> NADP(+) + D-glyceraldehyde 3-phosphate + phosphate  (intracellular)
   Genes: SAT0131_00844 or SAT0131_01789
   KEGG R01063

5. Ethanol:NADP+ oxidoreductase, EC 1.1.1.1, 1.1.1.184, 1.1.1.191, 1.1.1.2, 1.1.1.21, 1.1.1.215, 1.1.1.263, 1.1.1.265, 1.1.1.283, 1.1.1.71, 1.1.1.72, 1.1.1.79, 1.1.1.91
   H(+) + NADPH + acetaldehyde <=> ethanol + NADP(+)  (intracellular)
   Genes: SAT0131_00138 or SAT0131_00672
   KEGG R00746

6. ethanol:NAD+ oxidoreductase, EC 1.1.1.1, 1.1.1.6, 1.1.1.71, 1.1.1.78
   H(+) + NADH(2-) + acetaldehyde <=> ethanol + NAD(+)  (intracellular)
   Genes: SAT0131_00138 or SAT0131_00672
   KEGG R00754

7. ethanol:cytochrome c oxidoreductase, EC 1.1.2.8
   2 H(+) + 2 ferrocytochrome c + acetaldehyde <=> 2 ferricytochrome c + ethanol  (intracellular)
   Genes: SAT0131_00138 or SAT0131_00672
   KEGG R05198

8. ethanol:cytochrome c oxidoreductase, EC 1.1.2.7
   2 H(+) + 2 a reduced cytochrome cL + acetaldehyde <=> ethanol + 2 Cytochrome cL  (intracellular)
   Genes: SAT0131_00138 or SAT0131_00672
   KEGG R09127

9. (S)-Lactate:NAD+ oxidoreductase, EC 1.1.1.27
   H(+) + NADH(2-) + pyruvate <=> (S)-lactate + NAD(+)  (intracellular)
   Genes: SAT0131_00231 or SAT0131_02834
   KEGG R00703

10. enzyme N6-(dihydrolipoyl)lysine:NAD+ oxidoreductase, EC 1.8.1.4
   H(+) + NADH(2-) + Enzyme N6-(lipoyl)lysine <=> dihydrolipoylprotein + NAD(+)  (intracellular)
   Genes: SAT0131_01134 or SAT0131_01612 or SAT0131_01345 or SAT0131_01346 or SAT0131_01490 or SAT0131_01491 or SAT0131_01609 or SAT0131_01610 or SAT0131_01611 or SAT0131_01130 or SAT0131_01131 or SAT0131_01132
   KEGG R07618

11. acetyl-CoA:enzyme N6-(dihydrolipoyl)lysine S-acetyltransferase, EC 2.3.1.12
   dihydrolipoylprotein + acetyl-CoA(4-) <=> CoA + [Dihydrolipoyllysine-residue acetyltransferase] S-acetyldihydrolipoyllysine  (intracellular)
   Genes: SAT0131_01132 or SAT0131_01130 or SAT0131_01131 or SAT0131_01134 or SAT0131_01612
   KEGG R02569

12. R03270, EC 1.2.4.1
   H(+) + [Dihydrolipoyllysine-residue acetyltransferase] S-acetyldihydrolipoyllysine + Thiamine diphosphate <=> 2-Hydroxyethyl-ThPP + Enzyme N6-(lipoyl)lysine  (intracellular)
   Genes: SAT0131_01130 or SAT0131_01131 or SAT0131_01132 or SAT0131_01134 or SAT0131_01612
   KEGG R03270

13. pyruvate:thiamin diphosphate acetaldehydetransferase (decarboxylating), EC 1.2.4.1, 2.2.1.6, 4.1.1.1
   H(+) + H(+) + pyruvate + Thiamine diphosphate <=> CO(2) + 2-Hydroxyethyl-ThPP  (intracellular)
   Genes: SAT0131_01130 or SAT0131_01131 or SAT0131_02207 or SAT0131_02208 or SAT0131_02383 or SAT0131_01132 or SAT0131_01134 or SAT0131_01612
   KEGG R00014

14. ATP:oxaloacetate carboxy-lyase (transphosphorylating;phosphoenolpyruvate-forming), EC 4.1.1.49
   CO(2) + ADP + phosphoenolpyruvate <=> ATP + oxaloacetate  (intracellular)
   Genes: SAT0131_01905
   KEGG R00341

15. GTP:oxaloacetate carboxy-lyase (adding GTP;phosphoenolpyruvate-forming), EC 4.1.1.32
   H(+) + oxaloacetate + GTP <=> CO(2) + GDP(2-) + phosphoenolpyruvate  (intracellular)
   Genes: SAT0131_01905
   KEGG R00431

16. pyruvate:ferredoxin 2-oxidoreductase (CoA-acetylating), EC 1.2.7.-, 1.2.7.1
   H(+) + CO(2) + reduced ferredoxin + acetyl-CoA(4-) <=> CoA + oxidized ferredoxin + pyruvate  (intracellular)
   Genes: SAT0131_00212 or SAT0131_01130 or SAT0131_01131 or SAT0131_01132 or SAT0131_01134 or SAT0131_01612
   KEGG R01196

17. ATP:pyruvate 2-O-phosphotransferase, EC 2.7.1.40
   pyruvate + ATP <=> H(+) + ADP + phosphoenolpyruvate  (intracellular)
   Genes: SAT0131_01801 or SAT0131_01557
   KEGG R00200

18. 2-phospho-D-glycerate hydro-lyase (phosphoenolpyruvate-forming), EC 4.2.1.11
   H2O + phosphoenolpyruvate <=> 2-phospho-D-glycerate  (intracellular)
   Genes: SAT0131_00849
   KEGG R00658

19. 2-Phospho-D-glycerate 2,3-phosphomutase, EC 5.4.2.1, 5.4.2.4
   3-phospho-D-glycerate <=> 2-phospho-D-glycerate  (intracellular)
   Genes: SAT0131_00408 or SAT0131_00848 or SAT0131_00899 or SAT0131_02608
   KEGG R01518

20. ITP:oxaloacetate carboxy-lyase (adding ITP; phosphoenolpyruvate-forming), EC 4.1.1.32, 4.1.1.49
   H(+) + CO(2) + phosphoenolpyruvate + IDP <=> ITP(3-) + oxaloacetate  (intracellular)
   Genes: SAT0131_01905
   KEGG R00726

21. ATP:D-fructose-6-phosphate 1-phosphotransferase, EC 2.7.1.11
   H(+) + D-fructofuranose 1,6-bisphosphate(4-) + ADP <=> ATP + beta-D-fructofuranose 6-phosphate(2-)  (intracellular)
   Genes: SAT0131_01802 or SAT0131_02718
   KEGG R00756, R04779

22. D-Fructose-1,6-bisphosphate 1-phosphohydrolase, EC 3.1.3.11
   H2O + D-fructofuranose 1,6-bisphosphate(4-) <=> beta-D-fructofuranose 6-phosphate(2-) + phosphate  (intracellular)
   Genes: SAT0131_02718 or SAT0131_01802
   KEGG R00762, R04780

23. alpha-D-Glucose 6-phosphate ketol-isomerase, EC 5.3.1.9
   beta-D-fructofuranose 6-phosphate(2-) <=> alpha-D-glucose 6-phosphate(2-)  (intracellular)
   Genes: SAT0131_00995
   KEGG R02740

24. Protein-N(pai)-phosphohistidine:sugar N(pai)-phosphotransferase, EC 2.7.1.69
   2 H(+) + alpha-D-glucose 6-phosphate(2-) + Protein histidine <=> D-glucopyranose + Protein N(pi)-phospho-L-histidine  (intracellular)
   Genes: SAT0131_00233 or SAT0131_01502
   KEGG R02738

25. Protein-N(pai)-phosphohistidine:sugar N(pai)-phosphotransferase, EC 2.7.1.69
   2 H(+) + arbutin 6-phosphate + Protein histidine <=> hydroquinone O-beta-D-glucopyranoside + Protein N(pi)-phospho-L-histidine  (intracellular)
   Genes: SAT0131_01502 or SAT0131_02505
   KEGG R05132

26. Protein-N(pai)-phosphohistidine:sugar N(pai)-phosphotransferase, EC 2.7.1.69
   2 H(+) + salicin-6-phosphate + Protein histidine <=> salicin + Protein N(pi)-phospho-L-histidine  (intracellular)
   Genes: SAT0131_01502
   KEGG R04394

27. alpha-D-Glucose 1-phosphate 1,6-phosphomutase, EC 5.4.2.10, 5.4.2.2, 5.4.2.5, 5.4.2.6, 5.4.2.8
   alpha-D-glucose 6-phosphate(2-) <=> alpha-D-glucose 1-phosphate(2-)  (intracellular)
   Genes: SAT0131_02687
   KEGG R00959

28. alpha-D-Glucose 6-phosphate ketol-isomerase, EC 5.1.3.15, 5.3.1.9
   alpha-D-glucose 6-phosphate(2-) <=> beta-D-glucose 6-phosphate(2-)  (intracellular)
   Genes: SAT0131_00995
   KEGG R02739

29. D-glucose-6-phosphate aldose-ketose-isomerase, EC 5.3.1.9
   beta-D-fructofuranose 6-phosphate(2-) <=> beta-D-glucose 6-phosphate(2-)  (intracellular)
   Genes: SAT0131_00995
   KEGG R00771, R03321

30. ATP:beta-D-glucose 6-phosphotransferase, EC 2.7.1.1, 2.7.1.2
   H(+) + beta-D-glucose 6-phosphate(2-) + ADP <=> beta-D-glucose + ATP  (intracellular)
   Genes: SAT0131_01641
   KEGG R01600

31. D-glucose 1-epimerase, EC 5.1.3.3
   beta-D-glucose <=> alpha-D-glucose  (intracellular)
   Genes: SAT0131_02524
   KEGG R01602

32. ATP:alpha-D-glucose 6-phosphotransferase, EC 2.7.1.1, 2.7.1.2
   H(+) + alpha-D-glucose 6-phosphate(2-) + ADP <=> ATP + alpha-D-glucose  (intracellular)
   Genes: SAT0131_01641
   KEGG R01786

33. alpha-D-Glucose 6-phosphate phosphohydrolase, EC 3.1.3.9
   H2O + alpha-D-glucose 6-phosphate(2-) <=> phosphate + alpha-D-glucose  (intracellular)
   Genes: SAT0131_01641
   KEGG R01788

34. Polyphosphate:D-glucose 6-phosphotransferase, EC 2.7.1.63
   an oligophosphate + alpha-D-glucose <=> an oligophosphate + alpha-D-glucose 6-phosphate(2-)  (intracellular)
   Genes: SAT0131_01641
   KEGG R02189

35. Polyphosphate:D-glucose 6-phosphotransferase, EC 2.7.1.63
   beta-D-glucose + an oligophosphate <=> an oligophosphate + beta-D-glucose 6-phosphate(2-)  (intracellular)
   Genes: SAT0131_01641
   KEGG R02187

36. Arbutin 6-phosphate glucohydrolase, EC 3.2.1.86
   H2O + arbutin 6-phosphate <=> hydroquinone + beta-D-glucose 6-phosphate(2-)  (intracellular)
   Genes: SAT0131_00260
   KEGG R05133

37. Salicin 6-phosphate glucohydrolase, EC 3.2.1.86
   H2O + salicin-6-phosphate <=> salicyl alcohol + beta-D-glucose 6-phosphate(2-)  (intracellular)
   Genes: SAT0131_00260
   KEGG R05134

38. ADP:D-glucose 6-phosphotransferase, EC 2.7.1.147
   H(+) + AMP + beta-D-glucose 6-phosphate(2-) <=> beta-D-glucose + ADP  (intracellular)
   Genes: SAT0131_01641
   KEGG R09086

39. ADP:D-glucose 6-phosphotransferase, EC 2.7.1.147
   H(+) + AMP + alpha-D-glucose 6-phosphate(2-) <=> ADP + alpha-D-glucose  (intracellular)
   Genes: SAT0131_01641
   KEGG R09085

40. ADP:D-fructose-6-phosphate 1-phosphotransferase, EC 2.7.1.146
   H(+) + AMP + D-fructofuranose 1,6-bisphosphate(4-) <=> ADP + beta-D-fructofuranose 6-phosphate(2-)  (intracellular)
   Genes: SAT0131_01802 or SAT0131_02718
   KEGG R05805, R09084

41. ATP:3-phospho-D-glycerate 1-phosphotransferase, EC 2.7.2.3
   3-phosphonato-D-glyceroyl phosphate(4-) + ADP <=> 3-phospho-D-glycerate + ATP  (intracellular)
   Genes: SAT0131_00845
   KEGG R01512

42. Acetate:CoA ligase (AMP-forming), EC 6.2.1.1
   diphosphate(3-) + AMP + acetyl-CoA(4-) <=> CoA + acetate + ATP  (intracellular)
   Genes: SAT0131_01837 or SAT0131_02842
   KEGG R00235

43. Acetate:CoA ligase (ADP-forming), EC 6.2.1.13
   CoA + acetate + ATP <=> acetyl-CoA(4-) + ADP + phosphate  (intracellular)
   Genes: SAT0131_01837 or SAT0131_02842
   KEGG R00229

Subsystem: Glycolysis / Gluconeogenesis